D-Glutamine and D-glutamate metabolism in an organism or community that the file does not name
Subsystem of Psychrobacter_sp_S23_bc19_testmultiplegenomes (TheMEMOLab/SalmonMicrobialGenomeAtlas_SMGA), a genome-scale metabolic model of an organism or community that the file does not name. It holds 3 reactions and 3 genes.
The model file names no subsystems; reactions are grouped by the subsystem or pathway that their identifiers have in BiGG, VMH, KEGG or MetaCyc, so a group may be only a fragment of its pathway.

1. glutamate racemase (R_rxn00193), EC 5.1.1.3
   L-Glutamate <-> D-Glutamate  (cytosol)
   Genes: Psychrobacter_sp._S23_bc19__testmultiplegenomes.RAST.CDS.43

2. UDP N acetylmuramoyl L alanine D glutamate ligaseADP forming (R_rxn02008), EC 6.3.2.9
   ATP + D-Glutamate + UDP-N-acetylmuramoyl-L-alanine -> H+ + ADP + Phosphate + UDP-N-acetylmuramoyl-L-alanyl-D-glutamate  (cytosol)
   Genes: Psychrobacter_sp._S23_bc19__testmultiplegenomes.RAST.CDS.3047

3. UDP N acetylmuramate L alanine ligase ADP forming (R_rxn02286), EC 6.3.2.8
   ATP + L-Alanine + UDP-N-acetylmuramate -> H+ + ADP + Phosphate + UDP-N-acetylmuramoyl-L-alanine  (cytosol)
   Genes: Psychrobacter_sp._S23_bc19__testmultiplegenomes.RAST.CDS.309

Genes: Psychrobacter_sp._S23_bc19__testmultiplegenomes.RAST.CDS.43, Psychrobacter_sp._S23_bc19__testmultiplegenomes.RAST.CDS.3047, Psychrobacter_sp._S23_bc19__testmultiplegenomes.RAST.CDS.309